A KEGG organism pathway
Organism: Actinobacillus pleuropneumoniae JL03 (serotype 3) (Prokaryotes > Bacteria > other Gammaproteobacteria > Actinobacillus) (part 6 of 6)
Genes are placed on KEGG's reference pathway by orthology. The organism may not use every step.

Further reactions
  S-(Hydroxymethyl)glutathione <=> S-Formylglutathione. S-(Hydroxymethyl)glutathione + NAD+ <=> S-Formylglutathione + NADH + H+ (R06983, EC 1.1.1.284). Catalysed by S-(hydroxymethyl)glutathione dehydrogenase / alcohol dehydrogenase: adh1.
  S-Formylglutathione <=> Formate. S-Formylglutathione + H2O <=> Formate + Glutathione (R00527, EC 3.1.2.12). Catalysed by S-formylglutathione hydrolase: APJL_1217.
  Trimethylamine <=> Trimethylamine N-oxide. Trimethylamine + 2 Ferricytochrome c + H2O <=> Trimethylamine N-oxide + 2 Ferrocytochrome c + 2 H+ (R02560, EC 1.7.2.3). Catalysed by trimethylamine-N-oxide reductase (cytochrome c): torA (APJL_1834); trimethylamine-N-oxide reductase (cytochrome c): torZ (APJL_0686).
  Molybdoenzyme molybdenum cofactor <=> Guanylyl molybdenum cofactor. Molybdoenzyme molybdenum cofactor + GTP <=> Guanylyl molybdenum cofactor + Diphosphate (R11581, EC 2.7.7.77). Catalysed by molybdopterin-guanine dinucleotide biosynthesis protein: mobAB (APJL_1909).
  Propanoate <=> Propanoyl phosphate. ATP + Propanoate <=> ADP + Propanoyl phosphate (R01353, EC 2.7.2.1). Catalysed by acetate kinase: ackA.
  D-Tagatose 6-phosphate <=> D-Tagatose 1,6-bisphosphate. D-Tagatose 6-phosphate + ATP <=> D-Tagatose 1,6-bisphosphate + ADP (R03236, EC 2.7.1.11). Catalysed by 6-phosphofructokinase 1: pfkA.
  D-Tagatose 6-phosphate <=> D-Tagatose 1,6-bisphosphate. CTP + D-Tagatose 6-phosphate <=> CDP + D-Tagatose 1,6-bisphosphate (R03237, EC 2.7.1.11). Catalysed by 6-phosphofructokinase 1: pfkA.
  D-Tagatose 6-phosphate <=> D-Tagatose 1,6-bisphosphate. UTP + D-Tagatose 6-phosphate <=> UDP + D-Tagatose 1,6-bisphosphate (R03238, EC 2.7.1.11). Catalysed by 6-phosphofructokinase 1: pfkA.
  D-Tagatose 6-phosphate <=> D-Tagatose 1,6-bisphosphate. ITP + D-Tagatose 6-phosphate <=> IDP + D-Tagatose 1,6-bisphosphate (R03239, EC 2.7.1.11). Catalysed by 6-phosphofructokinase 1: pfkA.
  myo-Inositol 4-phosphate <=> myo-Inositol. myo-Inositol 4-phosphate + H2O <=> myo-Inositol + Orthophosphate (R01186, EC 3.1.3.25). Catalysed by myo-inositol-1(or 4)-monophosphatase: suhB.
  Glycerone <=> Glycerone phosphate. Phosphoenolpyruvate + Glycerone <=> Pyruvate + Glycerone phosphate (R01012, EC 2.7.1.121). Catalysed by phosphoenolpyruvate---glycerone phosphotransferase subunit DhaK: dhaK (APJL_0083); phosphoenolpyruvate---glycerone phosphotransferase subunit DhaL: dAK1 (APJL_0082); phosphoenolpyruvate---glycerone phosphotransferase subunit DhaM: dhaM (APJL_0081).
  4-Aminobutyraldehyde <=> 4-Aminobutanoate. 4-Aminobutyraldehyde + NADP+ + H2O <=> 4-Aminobutanoate + NADPH + H+ (R01986, EC 1.2.1.3). Catalysed by aldehyde dehydrogenase (NAD+): aldA.
  4-Aminobutyraldehyde <=> 4-Aminobutanoate. 4-Aminobutyraldehyde + NAD+ + H2O <=> 4-Aminobutanoate + NADH + H+ (R02549, EC 1.2.1.3). Catalysed by aldehyde dehydrogenase (NAD+): aldA.
  3,4-Dihydroxymandelaldehyde <=> 3,4-Dihydroxyphenylethyleneglycol. 3,4-Dihydroxyphenylethyleneglycol + NAD+ <=> 3,4-Dihydroxymandelaldehyde + NADH + H+ (R04880, EC 1.1.1.1). Catalysed by S-(hydroxymethyl)glutathione dehydrogenase / alcohol dehydrogenase: adh1; acetaldehyde dehydrogenase / alcohol dehydrogenase: adh2; alcohol dehydrogenase, propanol-preferring: adh3.
  L-Glutamate 5-semialdehyde <=> L-Glutamate. L-Glutamate 5-semialdehyde + NAD+ + H2O <=> L-Glutamate + NADH + H+ (R00245, EC 1.2.1.88). Catalysed by RHH-type transcriptional regulator, proline utilization regulon repressor / proline dehydrogenase / delta 1-pyrroline-5-carboxylate dehydrogenase: putA.
  3'-Phosphoadenylyl sulfate <=> Adenylyl sulfate. 3'-Phosphoadenylyl sulfate + H2O <=> Adenylyl sulfate + Orthophosphate (R00508, EC 3.1.3.7). Catalysed by 3'(2'), 5'-bisphosphate nucleotidase: cysQ (APJL_1325).
  UDP-L-arabinose <=> UDP-L-arabinofuranose (R09009, EC 5.4.99.9). Catalysed by UDP-galactopyranose mutase: glf.
  Lactose <=> alpha-D-Glucose + D-Galactose. Lactose + H2O <=> alpha-D-Glucose + D-Galactose (R01678, EC 3.2.1.23). Catalysed by beta-galactosidase: lacZ (APJL_1014).
  Raffinose <=> Melibiose. Raffinose + H2O <=> Melibiose + D-Fructose (R02410, EC 3.2.1.26). Catalysed by beta-fructofuranosidase: scrB.
  Stachyose <=> D-Gal alpha 1->6D-Gal alpha 1->6D-Glucose. Stachyose + H2O <=> D-Gal alpha 1->6D-Gal alpha 1->6D-Glucose + D-Fructose (R03635, EC 3.2.1.26). Catalysed by beta-fructofuranosidase: scrB.
  sn-Glycerol 3-phosphate <=> Glycerone phosphate. sn-Glycerol 3-phosphate + NAD+ <=> Glycerone phosphate + NADH + H+ (R00842, EC 1.1.1.94). Catalysed by glycerol-3-phosphate dehydrogenase (NAD(P)+): gpsA (APJL_1536).
  sn-Glycerol 3-phosphate <=> Glycerone phosphate. sn-Glycerol 3-phosphate + NADP+ <=> Glycerone phosphate + NADPH + H+ (R00844, EC 1.1.1.94). Catalysed by glycerol-3-phosphate dehydrogenase (NAD(P)+): gpsA.
  sn-Glycerol 3-phosphate <=> Glycerol. ATP + Glycerol <=> ADP + sn-Glycerol 3-phosphate (R00847, EC 2.7.1.30). Catalysed by glycerol kinase: glpK (APJL_0393).
  sn-Glycerol 3-phosphate <=> Glycerone phosphate. sn-Glycerol 3-phosphate + FAD <=> Glycerone phosphate + FADH2 (R00848, EC 1.1.5.3). Catalysed by glycerol-3-phosphate dehydrogenase: glpA (APJL_0398); glycerol-3-phosphate dehydrogenase subunit B: glpB (APJL_0399); glycerol-3-phosphate dehydrogenase subunit C: glpC (APJL_0400).
  sn-Glycerol 3-phosphate <=> 1-Acyl-sn-glycerol 3-phosphate. Acyl phosphate + sn-Glycerol 3-phosphate <=> 1-Acyl-sn-glycerol 3-phosphate + Orthophosphate (R12241, EC 2.3.1.275). Catalysed by acyl phosphate:glycerol-3-phosphate acyltransferase: APJL_1359.
  1,2-Diacyl-sn-glycerol <=> Phosphatidate. ATP + 1,2-Diacyl-sn-glycerol <=> ADP + Phosphatidate (R02240, EC 2.7.1.107). Catalysed by diacylglycerol kinase (ATP): dgkA (APJL_0770).
  N-Acetyl-D-glucosamine 6-phosphate <=> D-Glucosamine 6-phosphate. N-Acetyl-D-glucosamine 6-phosphate + H2O <=> D-Glucosamine 6-phosphate + Acetate (R02059, EC 3.5.1.25). Catalysed by N-acetylglucosamine-6-phosphate deacetylase: nagA (APJL_1791).
  N-Acetyl-D-glucosamine 6-phosphate <=> N-Acetyl-D-mannosamine 6-phosphate (R02087, EC 5.1.3.9). Catalysed by N-acylglucosamine-6-phosphate 2-epimerase: nanE (APJL_1787).
  N-Acetyl-D-glucosamine 6-phosphate <=> N-Acetylmuramic acid 6-phosphate. (R)-Lactate + N-Acetyl-D-glucosamine 6-phosphate <=> N-Acetylmuramic acid 6-phosphate + H2O (R08555, EC 4.2.1.126). Catalysed by N-acetylmuramic acid 6-phosphate etherase: APJL_1563.
  Ethylene glycol <=> Glycolaldehyde. Ethylene glycol + NAD+ <=> Glycolaldehyde + NADH + H+ (R01781, EC 1.1.1.77). Catalysed by lactaldehyde reductase: fucO (APJL_1721).
  Globotriaosylceramide <=> Globoside. H2O + Globoside <=> N-Acetyl-D-galactosamine + Globotriaosylceramide (R05963, EC 3.2.1.52). Catalysed by hexosaminidase: dspB.
  GM3 <=> GM2. GM2 + H2O <=> GM3 + N-Acetyl-D-galactosamine (R06004, EC 3.2.1.52). Catalysed by hexosaminidase: dspB.
  CDP-diacylglycerol <=> Phosphatidylglycerophosphate. CDP-diacylglycerol + sn-Glycerol 3-phosphate <=> CMP + Phosphatidylglycerophosphate (R01801, EC 2.7.8.5). Catalysed by CDP-diacylglycerol---glycerol-3-phosphate 3-phosphatidyltransferase: pgsA (APJL_0285).
  Phosphatidylglycerophosphate <=> Phosphatidylglycerol. Phosphatidylglycerophosphate + H2O <=> Phosphatidylglycerol + Orthophosphate (R02029, EC 3.1.3.27). Catalysed by phosphatidylglycerophosphatase A: pgpA (APJL_0204); phosphatidylglycerophosphatase B: pgpB (APJL_0441).
  D-Glucose 6-phosphate <=> D-Fructose 6-phosphate (R00771, EC 5.3.1.9). Catalysed by glucose-6-phosphate isomerase: pgi.
  Lactosylceramide <=> Glucosylceramide. Lactosylceramide + H2O <=> Glucosylceramide + D-Galactose (R03355, EC 3.2.1.23). Catalysed by beta-galactosidase: lacZ.
  Lactosylceramide sulfate <=> Gangliotriaosylceramide-II3 sulfate. Gangliotriaosylceramide-II3 sulfate + H2O <=> Lactosylceramide sulfate + N-Acetyl-D-galactosamine (R12963, EC 3.2.1.52). Catalysed by hexosaminidase: dspB.
  Cys-Gly <=> Glycine + L-Cysteine. Cys-Gly + H2O <=> L-Cysteine + Glycine (R00899, EC 3.4.11.1, 3.4.11.2, 3.4.11.23, 3.4.13.-). Catalysed by leucyl aminopeptidase: pepA (APJL_1116); aminopeptidase N: pepN (APJL_1358); dipeptidase D: pepD (APJL_0262); PepB aminopeptidase: pepB (APJL_0409).
  Glutathione <=> R-S-Glutathione. RX + Glutathione <=> Halide + R-S-Glutathione (R03522, EC 2.5.1.18). Catalysed by glutathione S-transferase: gst (APJL_1550), ureX (APJL_1648).
  R-S-Cysteinylglycine <=> S-Substituted L-cysteine. R-S-Cysteinylglycine + H2O <=> S-Substituted L-cysteine + Glycine (R04951, EC 3.4.11.1, 3.4.11.2, 3.4.11.23, 3.4.13.-). Catalysed by leucyl aminopeptidase: pepA; aminopeptidase N: pepN; dipeptidase D: pepD; PepB aminopeptidase: pepB.
  Glutathione disulfide <=> Glutathione. 2 Glutathione + NADP+ <=> Glutathione disulfide + NADPH + H+ (R00115, EC 1.8.1.7). Catalysed by glutathione reductase (NADPH): lpd (APJL_1255).
  Glutathione disulfide <=> Glutathione. 2 Glutathione + ROOH <=> Glutathione disulfide + H2O + ROH (R12578, EC 1.11.1.27). Catalysed by glutathione-dependent peroxiredoxin: APJL_1507.
  L-Fucose <=> L-Fuculose (R03163, EC 5.3.1.25, 5.3.1.3). Catalysed by L-fucose/D-arabinose isomerase: fucI (APJL_1716).
  L-Fuculose <=> L-Fuculose 1-phosphate. ATP + L-Fuculose <=> ADP + L-Fuculose 1-phosphate (R03241, EC 2.7.1.51). Catalysed by L-fuculokinase: fucK (APJL_1717).
  L-Fuculose 1-phosphate <=> Glycerone phosphate. L-Fuculose 1-phosphate <=> Glycerone phosphate + (S)-Lactaldehyde (R02262, EC 4.1.2.17). Catalysed by L-fuculose-phosphate aldolase: fucA.
  4-Hydroxy-2-oxoglutarate <=> Glyoxylate. 4-Hydroxy-2-oxoglutarate <=> Pyruvate + Glyoxylate (R00470, EC 4.1.3.42). Catalysed by 2-dehydro-3-deoxyphosphogluconate aldolase / (4S)-4-hydroxy-2-oxoglutarate aldolase: eda.
  L-Asparagine <=> L-Aspartate. ATP + L-Aspartate + Ammonia <=> AMP + Diphosphate + L-Asparagine (R00483, EC 6.3.1.1). Catalysed by aspartate--ammonia ligase: asnA (APJL_1876).
  L-Asparagine <=> L-Aspartate. L-Asparagine + H2O <=> L-Aspartate + Ammonia (R00485, EC 3.5.1.1). Catalysed by L-asparaginase: ansB (APJL_0136), APJL_0650.
  ITP <=> IMP. ITP + H2O <=> IMP + Diphosphate (R00720, EC 3.6.1.66). Catalysed by XTP/dITP diphosphohydrolase: APJL_0491; nucleoside triphosphate diphosphatase: mazG.
  ITP <=> IDP. ATP + IDP <=> ADP + ITP (R00722, EC 2.7.4.6). Catalysed by nucleoside-diphosphate kinase: ndk.
  Ethanol <=> Acetaldehyde. Ethanol + NAD+ <=> Acetaldehyde + NADH + H+ (R00754, EC 1.1.1.1). Catalysed by S-(hydroxymethyl)glutathione dehydrogenase / alcohol dehydrogenase: adh1; acetaldehyde dehydrogenase / alcohol dehydrogenase: adh2; alcohol dehydrogenase, propanol-preferring: adh3.
  D-Ribose <=> D-Ribose 5-phosphate. ATP + D-Ribose <=> ADP + D-Ribose 5-phosphate (R01051, EC 2.7.1.15). Catalysed by ribokinase: rbsK2 (APJL_1704).
  ADP-ribose <=> D-Ribose 5-phosphate. ADP-ribose + H2O <=> AMP + D-Ribose 5-phosphate (R01054, EC 3.6.1.13, 3.6.1.-). Catalysed by ADP-ribose diphosphatase: APJL_1989; ADP compounds hydrolase: APJL_1326.
  Butanal <=> Butanoyl-CoA. Butanal + CoA + NAD+ <=> Butanoyl-CoA + NADH + H+ (R01172, EC 1.2.1.10). Catalysed by acetaldehyde dehydrogenase / alcohol dehydrogenase: adh2.
  O-Acetyl-L-homoserine <=> L-Homocysteine. O-Acetyl-L-homoserine + Hydrogen sulfide <=> L-Homocysteine + Acetate (R01287, EC 2.5.1.49). Catalysed by O-acetylhomoserine (thiol)-lyase: metC2.
  Acyl-[acyl-carrier protein] <=> trans-2,3-Dehydroacyl-[acyl-carrier protein]. Acyl-[acyl-carrier protein] + NADP+ <=> trans-2,3-Dehydroacyl-[acyl-carrier protein] + NADPH + H+ (R01404, EC 1.3.1.10). Catalysed by enoyl-[acyl-carrier protein] reductase I: fabI.
  D-Xylose <=> D-Xylulose (R01432, EC 5.3.1.5). Catalysed by xylose isomerase: xylA.
  Deoxycytidine <=> dCMP. dCMP + H2O <=> Deoxycytidine + Orthophosphate (R01664, EC 3.1.3.5, 3.1.3.-). Catalysed by 5'/3'-nucleotidase: surE; pyrimidine 5'-nucleotidase: APJL_0133; 5'-nucleotidase / UDP-sugar diphosphatase: APJL_0771.
  Pyridoxal <=> Pyridoxamine. Pyridoxamine + H2O + Oxygen <=> Pyridoxal + Ammonia + Hydrogen peroxide (R01710, EC 1.4.3.5). Catalysed by pyridoxamine 5'-phosphate oxidase: pdxH.
  Pyridoxal <=> Pyridoxine. Pyridoxine + Oxygen <=> Pyridoxal + Hydrogen peroxide (R01711, EC 1.4.3.5). Catalysed by pyridoxamine 5'-phosphate oxidase: pdxH.
  (R)-S-Lactoylglutathione <=> (R)-Lactate. (R)-S-Lactoylglutathione + H2O <=> Glutathione + (R)-Lactate (R01736, EC 3.1.2.6). Catalysed by hydroxyacylglutathione hydrolase: APJL_0124, gloB (APJL_0439).
  O-Acetyl-L-homoserine <=> L-Homoserine. Acetyl-CoA + L-Homoserine <=> CoA + O-Acetyl-L-homoserine (R01776, EC 2.3.1.31). Catalysed by homoserine O-acetyltransferase/O-succinyltransferase: mET2.
  O-Acetyl-L-homoserine <=> L-Homocysteine. O-Acetyl-L-homoserine + Thiosulfate + Thioredoxin + H+ <=> L-Homocysteine + Sulfite + Thioredoxin disulfide + Acetate (R02026). Catalysed by cystathionine gamma-synthase: metB; O-acetylhomoserine (thiol)-lyase: metC2.
  Imidazole-4-acetaldehyde <=> Imidazole-4-acetate. Imidazole-4-acetaldehyde + NAD+ + H2O <=> Imidazole-4-acetate + NADH + H+ (R04065, EC 1.2.1.3). Catalysed by aldehyde dehydrogenase (NAD+): aldA.
  Mannitol <=> D-Mannitol 1-phosphate. D-Mannitol 1-phosphate + H2O <=> Mannitol + Orthophosphate (R02167, EC 3.1.3.22). Catalysed by mannitol-1-/sugar-/sorbitol-6-/2-deoxyglucose-6-phosphatase: APJL_1226.
  D-Mannitol 1-phosphate <=> D-Fructose 6-phosphate. D-Mannitol 1-phosphate + NAD+ <=> D-Fructose 6-phosphate + NADH + H+ (R00758, EC 1.1.1.17). Catalysed by mannitol-1-phosphate 5-dehydrogenase: mtlD (APJL_1662).
  Propane-1,2-diol <=> (S)-Lactaldehyde. Propane-1,2-diol + NAD+ <=> (S)-Lactaldehyde + NADH + H+ (R02257, EC 1.1.1.77). Catalysed by lactaldehyde reductase: fucO.
  Nicotinamide-beta-riboside <=> Nicotinamide. Nicotinamide-beta-riboside + Orthophosphate <=> Nicotinamide + alpha-D-Ribose 1-phosphate (R02294, EC 2.4.2.1). Catalysed by purine-nucleoside phosphorylase: deoD.
  Nicotinamide-beta-riboside <=> Nicotinamide D-ribonucleotide. Nicotinamide D-ribonucleotide + H2O <=> Nicotinamide-beta-riboside + Orthophosphate (R02323, EC 3.1.3.5). Catalysed by 5'/3'-nucleotidase: surE; 5'-nucleotidase / UDP-sugar diphosphatase: APJL_0771.
  Nicotinamide D-ribonucleotide <=> NAD+. NAD+ + H2O <=> AMP + Nicotinamide D-ribonucleotide (R00103, EC 3.6.1.22, 3.6.1.9). Catalysed by NAD+ diphosphatase: nudC; nucleoside triphosphate diphosphatase: mazG.
  Nicotinamide D-ribonucleotide <=> NAD+. ATP + Nicotinamide D-ribonucleotide <=> Diphosphate + NAD+ (R00137, EC 2.7.7.1). Catalysed by HTH-type transcriptional regulator, transcriptional repressor of NAD biosynthesis genes: nadR.
  Nicotinamide-beta-riboside <=> Nicotinamide D-ribonucleotide. ATP + Nicotinamide-beta-riboside <=> ADP + Nicotinamide D-ribonucleotide (R02324, EC 2.7.1.22). Catalysed by HTH-type transcriptional regulator, transcriptional repressor of NAD biosynthesis genes: nadR.
  Deoxycytidine <=> Deoxyuridine. Deoxycytidine + H2O <=> Deoxyuridine + Ammonia (R02485, EC 3.5.4.5). Catalysed by cytidine deaminase: cdd.
  Deoxyuridine <=> dUMP. ATP + Deoxyuridine <=> ADP + dUMP (R02099, EC 2.7.1.21). Catalysed by thymidine kinase: tdk.
  Deoxyuridine <=> dUMP. dUMP + H2O <=> Deoxyuridine + Orthophosphate (R02102, EC 3.1.3.5, 3.1.3.-). Catalysed by 5'/3'-nucleotidase: surE; pyrimidine 5'-nucleotidase: APJL_0133; 5'-nucleotidase / UDP-sugar diphosphatase: APJL_0771.
  Deoxyuridine <=> Uracil. Deoxyuridine + Orthophosphate <=> Uracil + 2-Deoxy-D-ribose 1-phosphate (R02484, EC 2.4.2.3, 2.4.2.1). Catalysed by uridine phosphorylase: udp; purine-nucleoside phosphorylase: deoD.
  (R)-S-Lactoylglutathione <=> Methylglyoxal. (R)-S-Lactoylglutathione <=> Glutathione + Methylglyoxal (R02530, EC 4.4.1.5). Catalysed by lactoylglutathione lyase: gloA1 (APJL_0182).
  Mannitol <=> D-Mannitol 1-phosphate. Protein N(pi)-phospho-L-histidine + Mannitol <=> Protein histidine + D-Mannitol 1-phosphate (R02704, EC 2.7.1.197). Catalysed by mannitol PTS system EIICBA or EIICB component: mtlA (APJL_1663).
  beta-D-Fructose 6-phosphate <=> alpha-D-Glucose 6-phosphate. alpha-D-Glucose 6-phosphate <=> beta-D-Fructose 6-phosphate (R02740, EC 5.3.1.9). Catalysed by glucose-6-phosphate isomerase: pgi.
  2-Deoxy-D-ribose 5-phosphate <=> D-Glyceraldehyde 3-phosphate. 2-Deoxy-D-ribose 5-phosphate <=> D-Glyceraldehyde 3-phosphate + Acetaldehyde (R01066, EC 4.1.2.4). Catalysed by deoxyribose-phosphate aldolase: deoC (APJL_1033).
  2-Deoxy-D-ribose 5-phosphate <=> Deoxyribose. 2-Deoxy-D-ribose 5-phosphate + ADP <=> Deoxyribose + ATP (R02750, EC 2.7.1.15). Catalysed by ribokinase: rbsK2.
  3-Oxoacyl-[acyl-carrier protein] <=> (3R)-3-Hydroxyacyl-[acyl-carrier protein]. (3R)-3-Hydroxyacyl-[acyl-carrier protein] + NADP+ <=> 3-Oxoacyl-[acyl-carrier protein] + NADPH + H+ (R02767, EC 1.1.1.100). Catalysed by 3-oxoacyl-[acyl-carrier protein] reductase: fabG.
  (3R)-3-Hydroxyacyl-[acyl-carrier protein] <=> trans-2,3-Dehydroacyl-[acyl-carrier protein]. (3R)-3-Hydroxyacyl-[acyl-carrier protein] <=> trans-2,3-Dehydroacyl-[acyl-carrier protein] + H2O (R10208, EC 4.2.1.59). Catalysed by 3-hydroxyacyl-[acyl-carrier protein] dehydratase / trans-2-decenoyl-[acyl-carrier protein] isomerase: fabA; 3-hydroxyacyl-[acyl-carrier-protein] dehydratase: fabZ.
  UDP-N-acetylmuramoyl-L-alanine <=> UDP-N-acetylmuramoyl-L-alanyl-D-glutamate. ATP + UDP-N-acetylmuramoyl-L-alanine + D-Glutamate <=> ADP + Orthophosphate + UDP-N-acetylmuramoyl-L-alanyl-D-glutamate (R02783, EC 6.3.2.9). Catalysed by UDP-N-acetylmuramoylalanine--D-glutamate ligase: murD (APJL_0017).
  UDP-N-acetylmuramoyl-L-alanyl-gamma-D-glutamyl-L-lysine <=> UDPMurNAc(oyl-L-Ala-D-gamma-Glu-L-Lys-D-Ala-D-Ala). ATP + UDP-N-acetylmuramoyl-L-alanyl-gamma-D-glutamyl-L-lysine + D-Alanyl-D-alanine <=> ADP + Orthophosphate + UDPMurNAc(oyl-L-Ala-D-gamma-Glu-L-Lys-D-Ala-D-Ala) (R04573, EC 6.3.2.10). Catalysed by UDP-N-acetylmuramoyl-tripeptide--D-alanyl-D-alanine ligase: murF.
  UDPMurNAc(oyl-L-Ala-D-gamma-Glu-L-Lys-D-Ala-D-Ala) <=> MurAc(oyl-L-Ala-D-gamma-Glu-L-Lys-D-Ala-D-Ala)-diphospho-undecaprenol. UDPMurNAc(oyl-L-Ala-D-gamma-Glu-L-Lys-D-Ala-D-Ala) + di-trans,poly-cis-Undecaprenyl phosphate <=> UMP + MurAc(oyl-L-Ala-D-gamma-Glu-L-Lys-D-Ala-D-Ala)-diphospho-undecaprenol (R05629, EC 2.7.8.13). Catalysed by phospho-N-acetylmuramoyl-pentapeptide-transferase: mraY.
  MurAc(oyl-L-Ala-D-gamma-Glu-L-Lys-D-Ala-D-Ala)-diphospho-undecaprenol <=> Undecaprenyl-diphospho-N-acetylmuramoyl-(N-acetylglucosamine)-L-alanyl-gamma-D-glutamyl-L-lysyl-D-alanyl-D-alanine. MurAc(oyl-L-Ala-D-gamma-Glu-L-Lys-D-Ala-D-Ala)-diphospho-undecaprenol + UDP-N-acetyl-alpha-D-glucosamine <=> Undecaprenyl-diphospho-N-acetylmuramoyl-(N-acetylglucosamine)-L-alanyl-gamma-D-glutamyl-L-lysyl-D-alanyl-D-alanine + UDP (R05662, EC 2.4.1.227). Catalysed by UDP-N-acetylglucosamine--N-acetylmuramyl-(pentapeptide) pyrophosphoryl-undecaprenol N-acetylglucosamine transferase: murG.
  XTP <=> Xanthosine 5'-phosphate. XTP + H2O <=> Xanthosine 5'-phosphate + Diphosphate (R02720, EC 3.6.1.66). Catalysed by XTP/dITP diphosphohydrolase: APJL_0491.
  Pantetheine <=> Pantetheine 4'-phosphate. ATP + Pantetheine <=> ADP + Pantetheine 4'-phosphate (R02971, EC 2.7.1.33). Catalysed by type I pantothenate kinase: coaA.
  UDP-N-acetylmuramoyl-L-alanine <=> UDP-N-acetylmuramate. ATP + UDP-N-acetylmuramate + L-Alanine <=> ADP + Orthophosphate + UDP-N-acetylmuramoyl-L-alanine (R03193, EC 6.3.2.8). Catalysed by UDP-N-acetylmuramate--alanine ligase: murC (APJL_0020).
  O-Acetyl-L-homoserine <=> L-Cystathionine. O-Acetyl-L-homoserine + L-Cysteine <=> L-Cystathionine + Acetate (R03217, EC 2.5.1.48). Catalysed by cystathionine gamma-synthase: metB.
  4-Trimethylammoniobutanal <=> 4-Trimethylammoniobutanoate. 4-Trimethylammoniobutanal + NAD+ + H2O <=> 4-Trimethylammoniobutanoate + NADH + H+ (R03283, EC 1.2.1.3). Catalysed by aldehyde dehydrogenase (NAD+): aldA.
  3-Hydroxyphenylacetate <=> 3,4-Dihydroxyphenylacetate. 3-Hydroxyphenylacetate + Oxygen + NADH + H+ <=> 3,4-Dihydroxyphenylacetate + NAD+ + H2O (R03299, EC 1.14.14.9). Catalysed by flavin reductase (NADH): hpaC.
  2',3'-Cyclic AMP <=> 3'-AMP. 2',3'-Cyclic AMP + H2O <=> 3'-AMP (R03537, EC 3.1.4.16). Catalysed by 2',3'-cyclic-nucleotide 2'-phosphodiesterase / 3'-nucleotidase: ushA (APJL_0637), APJL_1779.
  3'-AMP <=> Adenosine. 3'-AMP + H2O <=> Adenosine + Orthophosphate (R01562, EC 3.1.3.6). Catalysed by 2',3'-cyclic-nucleotide 2'-phosphodiesterase / 3'-nucleotidase: ushA, APJL_1779; 5'/3'-nucleotidase: surE.
  2',3'-Cyclic UMP <=> 3'-UMP. 2',3'-Cyclic UMP + H2O <=> 3'-UMP (R03538, EC 3.1.4.16). Catalysed by 2',3'-cyclic-nucleotide 2'-phosphodiesterase / 3'-nucleotidase: ushA, APJL_1779.
  3'-UMP <=> Uridine. 3'-UMP + H2O <=> Uridine + Orthophosphate (R01877, EC 3.1.3.6). Catalysed by 2',3'-cyclic-nucleotide 2'-phosphodiesterase / 3'-nucleotidase: ushA, APJL_1779; 5'/3'-nucleotidase: surE.
  Carbamate <=> Carbamoyl phosphate. ATP + Carbamate <=> ADP + Carbamoyl phosphate (R01395, EC 2.7.2.2). Catalysed by carbamate kinase: arcC.
  Hydrogen selenide <=> Selenophosphoric acid. ATP + Hydrogen selenide + H2O <=> AMP + Selenophosphoric acid + Orthophosphate (R03595, EC 2.7.9.3). Catalysed by selenide, water dikinase: selD (APJL_0343).
  Selenophosphoric acid <=> L-Selenocysteinyl-tRNA(Sec). L-Seryl-tRNA(Sec) + Selenophosphoric acid <=> L-Selenocysteinyl-tRNA(Sec) + Orthophosphate (R08219, EC 2.9.1.1). Catalysed by L-seryl-tRNA(Ser) seleniumtransferase: selA (APJL_1590).
  Glutaminyl-tRNA <=> L-Glutamine. ATP + L-Glutamine + tRNA(Gln) <=> AMP + Diphosphate + Glutaminyl-tRNA (R03652, EC 6.1.1.18). Catalysed by glutaminyl-tRNA synthetase: glnS (APJL_0674).
  Phylloquinone <=> Phylloquinol. Phylloquinone + NADH + H+ <=> Phylloquinol + NAD+ (R03816, EC 1.6.5.2). Catalysed by NAD(P)H dehydrogenase (quinone): APJL_1464.
  2',3'-Cyclic CMP <=> 3'-CMP. 2',3'-Cyclic CMP + H2O <=> 3'-CMP (R03929, EC 3.1.4.16). Catalysed by 2',3'-cyclic-nucleotide 2'-phosphodiesterase / 3'-nucleotidase: ushA, APJL_1779.
  3'-CMP <=> Cytidine. 3'-CMP + H2O <=> Cytidine + Orthophosphate (R02370, EC 3.1.3.6). Catalysed by 2',3'-cyclic-nucleotide 2'-phosphodiesterase / 3'-nucleotidase: ushA, APJL_1779; 5'/3'-nucleotidase: surE.
  3-Hydroxyisovaleryl-CoA <=> 3-Methylcrotonyl-CoA. 3-Hydroxyisovaleryl-CoA <=> 3-Methylcrotonyl-CoA + H2O (R04137, EC 4.2.1.17). Catalysed by 3-hydroxyacyl-CoA dehydrogenase / enoyl-CoA hydratase / 3-hydroxybutyryl-CoA epimerase: fadJ.
  Globoside <=> alpha-D-Galactosyl-(1->4)-beta-D-galactosyl-(1->4)-beta-D-glucosyl-(1<->1)-ceramide. alpha-D-Galactosyl-(1->4)-beta-D-galactosyl-(1->4)-beta-D-glucosyl-(1<->1)-ceramide + N-Acetyl-D-galactosamine <=> Globoside + H2O (R04184, EC 3.2.1.52). Catalysed by hexosaminidase: dspB.
  (2S,3S)-3-Hydroxy-2-methylbutanoyl-CoA <=> 2-Methylacetoacetyl-CoA. (2S,3S)-3-Hydroxy-2-methylbutanoyl-CoA + NAD+ <=> 2-Methylacetoacetyl-CoA + NADH + H+ (R04203, EC 1.1.1.35). Catalysed by 3-hydroxyacyl-CoA dehydrogenase / enoyl-CoA hydratase / 3-hydroxybutyryl-CoA epimerase: fadJ.
  (2S,3S)-3-Hydroxy-2-methylbutanoyl-CoA <=> 2-Methylbut-2-enoyl-CoA. (2S,3S)-3-Hydroxy-2-methylbutanoyl-CoA <=> 2-Methylbut-2-enoyl-CoA + H2O (R04204, EC 4.2.1.17). Catalysed by 3-hydroxyacyl-CoA dehydrogenase / enoyl-CoA hydratase / 3-hydroxybutyryl-CoA epimerase: fadJ.
  N-Acetyl-D-galactosaminyl-(N-acetylneuraminyl)-D-galactosyl-D-glucosylceramide <=> GM3. N-Acetyl-D-galactosaminyl-(N-acetylneuraminyl)-D-galactosyl-D-glucosylceramide + H2O <=> GM3 + N-Acetyl-D-galactosamine (R04586, EC 3.2.1.52). Catalysed by hexosaminidase: dspB.
  5-Hydroxyindoleacetaldehyde <=> 5-Hydroxyindoleacetate. 5-Hydroxyindoleacetaldehyde + NAD+ + H2O <=> 5-Hydroxyindoleacetate + H+ + NADH (R04903, EC 1.2.1.3). Catalysed by aldehyde dehydrogenase (NAD+): aldA.
  L-Selenocysteine <=> L-Selenocystathionine. O-Phosphorylhomoserine + L-Selenocysteine <=> L-Selenocystathionine + Orthophosphate (R04944, EC 2.5.1.48). Catalysed by cystathionine gamma-synthase: metB.
  L-Selenocystathionine <=> Selenohomocysteine. L-Selenocystathionine + H2O <=> Selenohomocysteine + Ammonia + Pyruvate (R04941, EC 4.4.1.13). Catalysed by cysteine-S-conjugate beta-lyase: metC1.
  Selenohomocysteine <=> L-Selenomethionine. Selenohomocysteine + 5-Methyltetrahydropteroyltri-L-glutamate <=> L-Selenomethionine + Tetrahydropteroyltri-L-glutamate (R09365, EC 2.1.1.14). Catalysed by 5-methyltetrahydropteroyltriglutamate--homocysteine methyltransferase: metE.
  L-Selenomethionine <=> Selenomethionyl-tRNA(Met). ATP + L-Selenomethionine + tRNA(Met) <=> AMP + Diphosphate + Selenomethionyl-tRNA(Met) (R04773, EC 6.1.1.10). Catalysed by methionyl-tRNA synthetase: metG (APJL_0368).
  L-Selenocysteine <=> L-Selenocystathionine. O-Succinyl-L-homoserine + L-Selenocysteine <=> L-Selenocystathionine + Succinate (R04946, EC 2.5.1.48). Catalysed by cystathionine gamma-synthase: metB.
  GA2 <=> Lactosylceramide. GA2 + H2O <=> Lactosylceramide + N-Acetyl-D-galactosamine (R03492, EC 3.2.1.52). Catalysed by hexosaminidase: dspB.
  2',3'-Cyclic GMP <=> Guanosine 3'-phosphate. 2',3'-Cyclic GMP + H2O <=> Guanosine 3'-phosphate (R05135, EC 3.1.4.16). Catalysed by 2',3'-cyclic-nucleotide 2'-phosphodiesterase / 3'-nucleotidase: ushA, APJL_1779.
  Guanosine 3'-phosphate <=> Guanosine. Guanosine 3'-phosphate + H2O <=> Guanosine + Orthophosphate (R02148, EC 3.1.3.6). Catalysed by 2',3'-cyclic-nucleotide 2'-phosphodiesterase / 3'-nucleotidase: ushA, APJL_1779; 5'/3'-nucleotidase: surE.
  trans-3-Chloroacrylic acid <=> trans-3-Chloroallyl aldehyde. trans-3-Chloroallyl aldehyde + H2O <=> trans-3-Chloroacrylic acid + 2 H+ (R05237, EC 1.2.1.3). Catalysed by aldehyde dehydrogenase (NAD+): aldA.
  trans-3-Chloroallyl aldehyde <=> trans-3-Chloro-2-propene-1-ol. trans-3-Chloro-2-propene-1-ol + NAD+ <=> trans-3-Chloroallyl aldehyde + NADH + H+ (R05233, EC 1.1.1.1). Catalysed by S-(hydroxymethyl)glutathione dehydrogenase / alcohol dehydrogenase: adh1; acetaldehyde dehydrogenase / alcohol dehydrogenase: adh2; alcohol dehydrogenase, propanol-preferring: adh3.
  cis-3-Chloroacrylic acid <=> cis-3-Chloroallyl aldehyde. cis-3-Chloroallyl aldehyde + H2O <=> cis-3-Chloroacrylic acid + 2 H+ (R05238, EC 1.2.1.3). Catalysed by aldehyde dehydrogenase (NAD+): aldA.
  cis-3-Chloroallyl aldehyde <=> cis-3-Chloro-2-propene-1-ol. cis-3-Chloro-2-propene-1-ol + NAD+ <=> cis-3-Chloroallyl aldehyde + NADH + H+ (R05234, EC 1.1.1.1). Catalysed by S-(hydroxymethyl)glutathione dehydrogenase / alcohol dehydrogenase: adh1; acetaldehyde dehydrogenase / alcohol dehydrogenase: adh2; alcohol dehydrogenase, propanol-preferring: adh3.
  Chloroacetic acid <=> Chloroacetaldehyde. Chloroacetaldehyde + NAD+ + H2O <=> Chloroacetic acid + NADH + H+ (R05286, EC 1.2.1.3). Catalysed by aldehyde dehydrogenase (NAD+): aldA.
  FADH2 <=> FAD. FADH2 + NAD+ <=> FAD + NADH + H+ (R09748, EC 1.5.1.36). Catalysed by flavin reductase (NADH): hpaC.
  Reduced riboflavin <=> Riboflavin. Reduced riboflavin + NAD+ <=> Riboflavin + NADH + H+ (R09750, EC 1.5.1.36). Catalysed by flavin reductase (NADH): hpaC.
  L-Allothreonine <=> L-2-Amino-3-oxobutanoic acid. L-Allothreonine + NADP+ <=> L-2-Amino-3-oxobutanoic acid + NADPH + H+ (R10851, EC 1.1.1.381). Catalysed by 3-hydroxy acid dehydrogenase / malonic semialdehyde reductase: APJL_0495.
  (S)-2-Aminobutanoate <=> 2-Oxobutanoate. (S)-2-Aminobutanoate + 2-Oxoglutarate <=> 2-Oxobutanoate + L-Glutamate (R10991, EC 2.6.1.42). Catalysed by branched-chain amino acid aminotransferase: ilvE.
  (S)-2-Aminobutanoate <=> gamma-L-Glutamyl-L-2-aminobutyrate. ATP + L-Glutamate + (S)-2-Aminobutanoate <=> ADP + Orthophosphate + gamma-L-Glutamyl-L-2-aminobutyrate (R10993, EC 6.3.2.2). Catalysed by glutamate---cysteine ligase: gshA.
  H. pylori KDO2-lipid IVA <=> Stearoyl-KDO2-lipid IVA. Octadecanoyl-[acyl-carrier protein] + H. pylori KDO2-lipid IVA <=> Stearoyl-KDO2-lipid IVA + Acyl-carrier protein (R12193, EC 2.3.1.-). Catalysed by Kdo2-lipid IVA lauroyltransferase/acyltransferase: lpxL.
  Acyl-[acyl-carrier protein] <=> Acyl phosphate. Acyl-[acyl-carrier protein] + Orthophosphate <=> Acyl phosphate + Acyl-carrier protein (R12240, EC 2.3.1.274). Catalysed by phosphate acyltransferase: plsX (APJL_1403).
  Acyl-[acyl-carrier protein] + Malonyl-[acyl-carrier protein] <=> 3-Oxoacyl-[acyl-carrier protein] + CO2 + Acyl-carrier protein (R02768, EC 2.3.1.41). Catalysed by 3-oxoacyl-[acyl-carrier-protein] synthase I: fabB.

Other genes on the map
  atpB (APJL_1685): ATP synthase A chain [K02108]
  atpF (APJL_1683): ATP synthase B chain [K02109]
  atpE (APJL_1684): ATP synthase C chain [K02110]
  atpA (APJL_1681): ATP synthase alpha chain [K02111; EC 7.1.2.2, 7.2.2.1]
  atpD (APJL_1679): ATP synthase beta chain [K02112; EC 7.1.2.2, 7.2.2.1]
  atpH (APJL_1682): ATP synthase delta chain [K02113]
  atpC (APJL_1678): ATP synthase epsilon chain [K02114]
  atpG (APJL_1680): ATP synthase gamma chain [K02115]
  fucU (APJL_1718): fucose operon FucU protein [K02431; EC 5.1.3.29]
  nagB2 (APJL_1790): glucosamine-6-phosphate isomerase [K02564; EC 3.5.99.6]
  rfaC (APJL_1427): lipopolysaccharide heptosyltransferase-1 [K02841; EC 2.4.99.23]
  rfaF (APJL_1428): ADP-heptose LPS heptosyltransferase [K02843; EC 2.4.99.24]
  APJL_1150: hypothetical protein [K02847; EC 2.4.99.26]
  torC2 (APJL_1835): cytochrome c-type protein [K03532]
  torD (APJL_1833): trimethylamine-n-oxide oxidoreductase [K03533]
  ftsI (APJL_0013): penicillin-binding protein 3 [K03587; EC 3.4.16.4]
  APJL_0505: Monofunctional biosynthetic peptidoglycan transglycosylase [K03814; EC 2.4.99.28]
  ndh (APJL_1282): NADH dehydrogenase [K03885; EC 1.6.5.9]
  ponB (APJL_1859): penicillin-binding protein 1B [K05365; EC 2.4.99.28, 3.4.16.4]
  mrcA (APJL_0196): penicillin-binding protein 1A [K05366; EC 2.4.99.28, 3.4.16.4]
  mrdA (APJL_1632): penicillin binding protein 2 [K05515; EC 3.4.16.4]
  dacA (APJL_1629): penicillin-binding protein 5 [K07258; EC 3.4.16.4]
  dacB (APJL_0955): penicillin-binding protein 4, D-alanyl-D-alanine carboxypeptidase [K07259; EC 3.4.16.4, 3.4.21.-]
  torY (APJL_0687): cytochrome c-type protein TorY [K07821]

Name of this pathway: Metabolic pathways - Actinobacillus pleuropneumoniae JL03 (serotype 3)
KEGG pathway apj01100

Modules complete in this genome
  Valine/isoleucine biosynthesis, pyruvate => valine / 2-oxobutanoate => isoleucine (M00019)
  Serine biosynthesis, glycerate-3P => serine (M00020)
  Cysteine biosynthesis, serine => cysteine (M00021)
  Shikimate pathway, phosphoenolpyruvate + erythrose-4P => chorismate (M00022)
  Tryptophan biosynthesis, chorismate => tryptophan (M00023)
  Tetrahydrofolate biosynthesis, GTP => THF (M00126)
  Fumarate reductase, prokaryotes (M00150)
  Histidine biosynthesis, PRPP => histidine (M00026)
  Ornithine biosynthesis, glutamate => ornithine (M00028)
  De novo purine biosynthesis, PRPP + glutamine => IMP (M00048)
  Adenine ribonucleotide biosynthesis, IMP => ADP,ATP (M00049)
  Guanine ribonucleotide biosynthesis, IMP => GDP,GTP (M00050)
  Pyrimidine ribonucleotide biosynthesis, UMP => UDP/UTP,CDP/CTP (M00052)
  Deoxyribonucleotide biosynthesis, ADP/GDP/CDP/UDP => dATP/dGTP/dCTP/dUTP (M00053)
  beta-Oxidation, acyl-CoA synthesis (M00086)
  CMP-KDO biosynthesis, ribulose-5P => CMP-KDO (M00063)
  ADP-LDmanHep biosynthesis, sedoheptulose-7P => ADP-LDmanHep (M00064)
  C1-unit interconversion, prokaryotes (M00140)
  Citrate cycle, second carbon oxidation, 2-oxoglutarate => oxaloacetate (M00011)
  Glycolysis, core module involving three-carbon compounds (M00002)
  Gluconeogenesis, oxaloacetate => fructose-6P (M00003)
  Pentose phosphate pathway (Pentose phosphate cycle) (M00004)
  PRPP biosynthesis, ribose-5P => PRPP (M00005)
  Pentose phosphate pathway, oxidative phase, glucose-6P => ribulose-5P (M00006)
  Menaquinone biosynthesis, chorismate (+ polyprenyl-PP) => menaquinol (M00116)
  Ubiquinone biosynthesis, prokaryotes, chorismate (+ polyprenyl-PP) => ubiquinol (M00117)
  Pentose phosphate pathway, non-oxidative phase, fructose-6P => ribose-5P (M00007)
  Proline biosynthesis, glutamate => proline (M00015)
  Coenzyme A biosynthesis, pantothenate => CoA (M00120)
  Heme biosynthesis, plants and bacteria, glutamate => heme (M00121)
  Biotin biosynthesis, pimeloyl-ACP/CoA => biotin (M00123)
  Ascorbate degradation, ascorbate => D-xylulose-5P (M00550)
  Galactose degradation, Leloir pathway, galactose => alpha-D-glucose-1P (M00632)
  UDP-Gal biosynthesis, Gal => UDP-Gal (M00554)
  Isoleucine biosynthesis, threonine => 2-oxobutanoate => isoleucine (M00570)
  Pimeloyl-ACP biosynthesis, BioC-BioH pathway, malonyl-ACP => pimeloyl-ACP (M00572)
  F-type ATPase, prokaryotes and chloroplasts (M00157)
  Phosphate acetyltransferase-acetate kinase pathway, acetyl-CoA => acetate (M00579)
  Leucine biosynthesis, 2-oxoisovalerate => 2-oxoisocaproate (M00432)
  Fatty acid biosynthesis, initiation (M00082)
  Fatty acid biosynthesis, elongation (M00083)
  CAM (Crassulacean acid metabolism), dark (M00168)
  Pyruvate oxidation, pyruvate => acetyl-CoA (M00307)
  Phosphatidylethanolamine (PE) biosynthesis, PA => PS => PE (M00093)
  Arginine biosynthesis, ornithine => arginine (M00844)
  Siroheme biosynthesis, glutamyl-tRNA => siroheme (M00846)
  Glycogen biosynthesis, glucose-1P => glycogen/starch (M00854)
  Lipoic acid biosynthesis, plants and bacteria, octanoyl-ACP => dihydrolipoyl-E2/H (M00881)
  Pyrimidine deoxyribonucleotide biosynthesis, UDP => dTTP (M00938)
  Proline degradation, proline => glutamate (M00970)
  UDP-GlcNAc biosynthesis, prokaryotes, Fru-6P => UDP-GlcNAc (M00909)
  Pyridoxal phosphate biosynthesis, R5P + glyceraldehyde-3P + glutamine => pyridoxal-P (M00916)
  UDP-MurNAc biosynthesis, Fru-6P => UDP-MurNAc (M00995)
  PreQ1 biosynthesis, GTP => 7-Aminomethyl-7-deazaguanine (M00988)
  UDP-ManNAcA biosynthesis, UDP-GlcNAc => UDP-ManNAcA (M01014)
  UDP-Galf biosynthesis, UDP-Glc => UDP-Galf (M01004)

Related pathways
  Glycolysis / Gluconeogenesis; Citrate cycle (TCA cycle); Pentose phosphate pathway; Pentose and glucuronate interconversions; Fructose and mannose metabolism; Galactose metabolism; Ascorbate and aldarate metabolism; Fatty acid biosynthesis; Fatty acid degradation; Ubiquinone and other terpenoid-quinone biosynthesis; Oxidative phosphorylation; Arginine biosynthesis; Purine metabolism; Pyrimidine metabolism; Alanine, aspartate and glutamate metabolism; Glycine, serine and threonine metabolism; Monobactam biosynthesis; Cysteine and methionine metabolism; Valine, leucine and isoleucine degradation; Valine, leucine and isoleucine biosynthesis; Lysine biosynthesis; Lysine degradation; Arginine and proline metabolism; Carbapenem biosynthesis; Histidine metabolism; Tyrosine metabolism; Phenylalanine metabolism; Benzoate degradation; Tryptophan metabolism; Phenylalanine, tyrosine and tryptophan biosynthesis; Novobiocin biosynthesis; beta-Alanine metabolism; Taurine and hypotaurine metabolism; Selenocompound metabolism; Cyanoamino acid metabolism; D-Amino acid metabolism; Glutathione metabolism; Starch and sucrose metabolism; Other glycan degradation; Amino sugar and nucleotide sugar metabolism; Streptomycin biosynthesis; Lipopolysaccharide biosynthesis; Biosynthesis of various nucleotide sugars; O-Antigen repeat unit biosynthesis; Exopolysaccharide biosynthesis; Peptidoglycan biosynthesis; Teichoic acid biosynthesis; Glycerolipid metabolism; Inositol phosphate metabolism; Glycerophospholipid metabolism; alpha-Linolenic acid metabolism; Sphingolipid metabolism; Pyruvate metabolism; Chloroalkane and chloroalkene degradation; Naphthalene degradation; Aminobenzoate degradation; Glyoxylate and dicarboxylate metabolism; Propanoate metabolism; Butanoate metabolism; C5-Branched dibasic acid metabolism; One carbon pool by folate; Methane metabolism; Carbon fixation by Calvin cycle; Other carbon fixation pathways; Thiamine metabolism; Riboflavin metabolism; Vitamin B6 metabolism; Nicotinate and nicotinamide metabolism; Pantothenate and CoA biosynthesis; Biotin metabolism; Lipoic acid metabolism; Folate biosynthesis; Porphyrin metabolism; Terpenoid backbone biosynthesis; Pinene, camphor and geraniol degradation; Nitrogen metabolism; Sulfur metabolism; Caprolactam degradation; Biosynthesis of various siderophores; Steroid degradation; Biosynthesis of various plant secondary metabolites
